One subsystem of Lactobacillus crispatus FB077-07 (Tjmoutinho/Lactobacillus), a genome-scale metabolic model of Lactobacillus crispatus: 7 reactions and 3 genes.
The model file names no subsystems; reactions are grouped by the subsystem or pathway that their identifiers have in BiGG, VMH, KEGG or MetaCyc, so a group may be only a fragment of its pathway.

reaction | equation | compartment | EC | gene rule | PMID
rxn04723 | H2O + NAD + 3-Methylsalicylaldehyde <=> NADH + 2 H+ + 3-Methylsalicylate | cytosol | 1.2.1.- | 883092_._3_._peg_._950 | -
(2-naphthyl)methanol:NAD+ oxidoreductase | NAD + (2-Naphthyl)methanol <=> NADH + H+ + 2-Naphthaldehyde | cytosol | 1.1.1.1 | 883092_._3_._peg_._1356 or 883092_._3_._peg_._1357 | -
rxn04737 | H2O + NAD + 2-Naphthaldehyde <=> NADH + 2 H+ + 2-Naphthoic acid | cytosol | 1.2.1.- | 883092_._3_._peg_._950 | -
salicylaldehyde:NAD+ oxidoreductase | H2O + NAD + Salicylaldehyde <=> NADH + 2 H+ + SALC | cytosol | 1.2.1.-, 1.2.1.65 | 883092_._3_._peg_._950 | -
1-hydroxymethylnaphthalene:NAD+ oxidoreductase | NAD + 1-Naphthalenemethanol <=> NADH + H+ + 1-Naphthaldehyde | cytosol | 1.1.1.1 | 883092_._3_._peg_._1356 or 883092_._3_._peg_._1357 | -
rxn04727 | H2O + NAD + 1-Naphthaldehyde <=> NADH + 2 H+ + 1-Naphthoic acid | cytosol | 1.2.1.- | 883092_._3_._peg_._950 | -
rxn04744 | H2O + NAD + 4-Hydroxymethylsalicylaldehyde <=> NADH + 2 H+ + 4-Hydroxymethylsalicylate | cytosol | 1.2.1.- | 883092_._3_._peg_._950 | -

Genes: 883092_._3_._peg_._950, 883092_._3_._peg_._1356, 883092_._3_._peg_._1357

Subsystem: Naphthalene degradation